Phenylalanine, tyrosine and tryptophan biosynthesis in an organism or community that the file does not name
Subsystem of acMicro-4_SEED_model (celawson87/reverseEcology), a genome-scale metabolic model of an organism or community that the file does not name. It holds 14 reactions and 13 genes.
The model file names no subsystems; reactions are grouped by the subsystem or pathway that their identifiers have in BiGG, VMH, KEGG or MetaCyc, so a group may be only a fragment of its pathway.

1. Phosphoenolpyruvate:D-erythrose-4-phosphate (rxn01332_c0), EC 2.5.1.54
   D-Erythrose4-phosphate + H2O + Phosphoenolpyruvate -> DAHP + H+ + Phosphate  (cytosol_0)
   Genes: unknown genes and kb|g.261684.CDS.262

2. 2-Dehydro-3-deoxy-D-arabino-heptonate 7-phosphate phosphate-lyase (rxn02212_c0), EC 4.6.1.3
   DAHP -> H+ + 5-Dehydroquinate + Phosphate  (cytosol_0)
   Genes: kb|g.261684.CDS.394

3. 3-Dehydroquinate hydro-lyase (rxn02213_c0), EC 4.2.1.10
   5-Dehydroquinate -> H2O + 3-Dehydroshikimate  (cytosol_0)
   Genes: kb|g.261684.CDS.393

4. Shikimate:NADP+ 5-oxidoreductase (rxn01740_c0), EC 1.1.1.25
   NADP + Shikimate <-> H+ + 3-Dehydroshikimate + NADPH  (cytosol_0)
   Genes: kb|g.261684.CDS.397

5. L-arogenate:NAD+ oxidoreductase (rxn00525_c0), EC 1.3.1.79
   Pretyrosine + NAD -> CO2 + NADH + L-Tyrosine  (cytosol_0)
   Genes: kb|g.261684.CDS.230

6. 1-(2-Carboxyphenylamino)-1-deoxy-D-ribulose-5-phosphate (rxn02507_c0), EC 4.1.1.48
   H+ + 1-(2-carboxyphenylamino)-1-deoxyribulose 5-phosphate -> Indoleglycerol phosphate + H2O + CO2  (cytosol_0)
   Genes: kb|g.261684.CDS.366

7. (1S,2R)-1-C-(indol-3-yl)glycerol 3-phosphate (rxn01682_c0), EC 4.2.1.20
   Indoleglycerol phosphate <-> Glyceraldehyde3-phosphate + indol  (cytosol_0)
   Genes: kb|g.261684.CDS.364 and kb|g.261684.CDS.365

8. L-Serine hydro-lyase (adding indoleglycerol-phosphate) (rxn00474_c0), EC 4.2.1.20
   indol + L-Serine -> L-Tryptophan + H2O  (cytosol_0)
   Genes: kb|g.261684.CDS.364 and kb|g.261684.CDS.365

9. L-arogenate:NAD+ oxidoreductase (rxn00526_c0), EC 1.3.1.79
   NADP + Pretyrosine -> CO2 + L-Tyrosine + NADPH  (cytosol_0)
   Genes: kb|g.261684.CDS.230

10. Phosphoenolpyruvate:3-phosphoshikimate (rxn02476_c0), EC 2.5.1.19
   3-phosphoshikimate + Phosphoenolpyruvate <-> 5-O--1-Carboxyvinyl-3-phosphoshikimate + H+ + Phosphate  (cytosol_0)
   Genes: kb|g.261684.CDS.25

11. 5-O-(1-Carboxyvinyl)-3-phosphoshikimate phosphate-lyase (rxn01255_c0), EC 4.2.3.5
   5-O--1-Carboxyvinyl-3-phosphoshikimate -> H+ + Phosphate + Chorismate  (cytosol_0)
   Genes: kb|g.261684.CDS.396

12. Chorismate pyruvate-lyase (amino-accepting) (rxn00726_c0), EC 4.1.3.27
   NH3 + Chorismate -> H+ + Pyruvate + H2O + Anthranilate  (cytosol_0)
   Genes: kb|g.261684.CDS.733 and kb|g.261684.CDS.369

13. N-(5-Phospho-D-ribosyl)anthranilate:pyrophosphate (rxn00791_c0), EC 2.4.2.18
   Anthranilate + PRPP -> N-5-phosphoribosyl-anthranilate + PPi  (cytosol_0)
   Genes: kb|g.261684.CDS.304

14. Chorismate pyruvate-lyase (amino-accepting) (rxn00727_c0), EC 4.1.3.27
   L-Glutamine + Chorismate -> H+ + Pyruvate + L-Glutamate + Anthranilate  (cytosol_0)
   Genes: kb|g.261684.CDS.733 and kb|g.261684.CDS.369

Genes: kb|g.261684.CDS.394, kb|g.261684.CDS.262, kb|g.261684.CDS.230, kb|g.261684.CDS.364, kb|g.261684.CDS.365, kb|g.261684.CDS.366, kb|g.261684.CDS.393, kb|g.261684.CDS.733, kb|g.261684.CDS.369, kb|g.261684.CDS.396, kb|g.261684.CDS.25, kb|g.261684.CDS.397, kb|g.261684.CDS.304